Isoquinoline alkaloid biosynthesis in Bacillus amyloliquefaciens (strain ATCC 23350 / DSM 7 / BCRC 11601 / NBRC 15535 / NRRL B-14393)
Subsystem of Path2Models BMID000000141867, a genome-scale metabolic model of Bacillus amyloliquefaciens (strain ATCC 23350 / DSM 7 / BCRC 11601 / NBRC 15535 / NRRL B-14393). It holds 2 reactions and 3 genes.
The model assigns no subsystems; reactions are grouped by the KEGG pathway of their KEGG reaction, so a group may be only a fragment of its pathway. Arrows are two-way because the pipeline did not curate directions.

1. L-tyrosine:2-oxoglutarate aminotransferase (MNXR32524_i), EC 2.6.1.1, 2.6.1.5, 2.6.1.57, 2.6.1.9
   2-oxoglutarate + L-tyrosine zwitterion ⇌ 3-(4-hydroxyphenyl)pyruvate + L-glutamate  (intracellular)
   Genes: BAMF_1050 or BAMF_2137 or BAMF_2163
   KEGG R00734

2. L-Tyrosine:oxygen oxidoreductase (deaminating) (MNXR14134_i), EC 1.4.3.2
   H(+) + H2O + dioxygen + L-tyrosine zwitterion ⇌ H(+) + NH4(+) + 3-(4-hydroxyphenyl)pyruvate + hydrogen peroxide  (intracellular)
   Genes: BAMF_1050 or BAMF_2137 or BAMF_2163
   KEGG R00729